A KEGG organism pathway
Organism: Bacillus thuringiensis serovar thuringiensis IS5056 (Prokaryotes > Bacteria > Bacilli > Bacillus)
The steps and any description are KEGG's general ones. This genome's genes are matched to them by orthology.
Only part of this genome's gene assignments is listed here.

Reactions:
UDP-glucose <=> UDP-glucuronate. UDP-glucose + H2O + 2 NAD+ <=> UDP-glucuronate + 2 NADH + 2 H+ (R00286, EC 1.1.1.22). Catalysed by UDPglucose 6-dehydrogenase: H175_107p028, H175_328p210, H175_ch5314.
D-Glucose 1-phosphate => UDP-glucose. UTP + D-Glucose 1-phosphate <=> Diphosphate + UDP-glucose (R00289, EC 2.7.7.9). Catalysed by UTP--glucose-1-phosphate uridylyltransferase: H175_328p209, H175_ch5004, H175_ch5402.

The pathway described above: Pentose and glucuronate interconversions - Bacillus thuringiensis serovar thuringiensis IS5056
KEGG pathway btht00040
Class: Metabolism > Carbohydrate metabolism
